One subsystem of Alcanivorax-pacificus (paromita98/RECONSTRUCTION-OF-GENOME-SCALE-METABOLIC-MODEL), a genome-scale metabolic model of Isoalcanivorax pacificus: 27 reactions.

reaction | equation | compartment | EC | gene rule | PMID
Plasmenylcholine 2-acylhydrolase | H2O + Plasmenylcholine ⇌ H+ + 1-Alkenylglycerophosphocholine + Alkanate | cytosol | 3.1.1.4 | - | -
Plasmenylcholine 2-acylhydrolase | H2O + Plasmenylcholine ⇌ H+ + Carboxylic acid + 1-Alkenylglycerophosphocholine | cytosol | 3.1.1.4 | - | -
Phosphatidylcholine 2-acylhydrolase | H2O + Lecithin ⇌ H+ + Carboxylic acid + 2-Lysolecithin | cytosol | 3.1.1.4 | - | -
Plasmenylethanolamine 2-acylhydrolase | H2O + Plasmenylethanolamine ⇌ H+ + Carboxylic acid + 1-Alkenylglycerophosphoethanolamine | cytosol | 3.1.1.4 | - | -
Plasmanylcholine 2-acylhydrolase | H2O + 1-Radyl-2-acyl-sn-glycero-3-phosphocholine ⇌ H+ + Carboxylic acid + 1-Alkyl-sn-glycero-3-phosphocholine | cytosol | 3.1.1.4 | - | -
Acyl-CoA:1-alkyl-sn-glycero-3-phosphocholine O-acyltransferase | Acyl-CoA + 1-Alkyl-sn-glycero-3-phosphocholine → H+ + CoA + 1-Radyl-2-acyl-sn-glycero-3-phosphocholine | cytosol | 2.3.1.23 | - | -
Acyl-CoA:1-acyl-sn-glycero-3-phosphocholine O-acyltransferase | 2-Lysolecithin + Acyl-CoA → H+ + CoA + Lecithin | cytosol | 2.3.1.23 | - | -
Phospholipase A2 (phosphatidate, n-C12:0) (periplasm) | H2O + 1,2-didodecanoyl-sn-glycerol 3-phosphate → 2 H+ + ddca + 1-dodecanoyl-sn-glycerol 3-phosphate | cytosol | 3.1.1.4 | - | -
Phospholipase A2 (phosphatidate, n-C14:0) (periplasm) | H2O + 1,2-ditetradecanoyl-sn-glycerol 3-phosphate → 2 H+ + Myristic acid + 1-tetradecanoyl-sn-glycerol 3-phosphate | cytosol | 3.1.1.4 | - | -
Phospholipase A2 (phosphatidate, n-C14:1) (periplasm) | H2O + 1,2-ditetradec-7-enoyl-sn-glycerol 3-phosphate → H+ + 1-tetradec-7-enoyl-sn-glycerol 3-phosphate + tetradecenoate | cytosol | 3.1.1.4 | - | -
Phospholipase A2 (phosphatidate, n-C16:0) (periplasm) | H2O + 1,2-dihexadecanoyl-sn-glycerol 3-phosphate → H+ + Palmitate + 1-hexadecanoyl-sn-glycerol 3-phosphate | cytosol | 3.1.1.4 | - | -
Phospholipase A2 (phosphatidate, n-C16:1) (periplasm) | H2O + 1,2-dihexadec-9-enoyl-sn-glycerol 3-phosphate → H+ + 1-hexadec-9-enoyl-sn-glycerol 3-phosphate + hexadecenoate | cytosol | 3.1.1.4 | - | -
Phospholipase A2 (phosphatidate, n-C18:0) (periplasm) | H2O + 1,2-dioctadecanoyl-sn-glycerol 3-phosphate → 2 H+ + 1-octadecanoyl-sn-glycerol 3-phosphate + ocdca | cytosol | 3.1.1.4 | - | -
Phospholipase A2 (phosphatidate, n-C18:1) (periplasm) | H2O + 1,2-dioctadec-11-enoyl-sn-glycerol 3-phosphate → H+ + 1-octadec-11-enoyl-sn-glycerol 3-phosphate + octadecenoate | cytosol | 3.1.1.4 | - | -
Phospholipase A2 (phosphatidylethanolamine, n-C12:0) (periplasm) | H2O + phosphatidylethanolamine didodecanoyl → H+ + ddca + 1-Acyl-sn-glycero-3-phosphoethanolamine dodecanoyl | cytosol | 3.1.1.4 | - | -
Phospholipase A2 (phosphatidylethanolamine, n-C14:0) (periplasm) | H2O + phosphatidylethanolamine ditetradecanoyl → H+ + Myristic acid + 1-Acyl-sn-glycero-3-phosphoethanolamine tetradecanoyl | cytosol | 3.1.1.4 | - | -
Phospholipase A2 (phosphatidylethanolamine, n-C14:1) (periplasm) | H2O + phosphatidylethanolamine ditetradec-7-enoyl → H+ + tetradecenoate + 1-Acyl-sn-glycero-3-phosphoethanolamine tetradec-7-enoyl | cytosol | 3.1.1.4 | - | -
Phospholipase A2 (phosphatidylethanolamine, n-C16:0) (periplasm) | H2O + phosphatidylethanolamine dihexadecanoyl → H+ + Palmitate + 1-Acyl-sn-glycero-3-phosphoethanolamine hexadecanoyl | cytosol | 3.1.1.4 | - | -
Phospholipase A2 (phosphatidylethanolamine, n-C16:1) (periplasm) | H2O + phosphatidylethanolamine dihexadec-9enoyl → H+ + hexadecenoate + 1-Acyl-sn-glycero-3-phosphoethanolamine hexadec-9-enoyl | cytosol | 3.1.1.4 | - | -
Phospholipase A2 (phosphatidylethanolamine, n-C18:1) (periplasm) | H2O + phosphatidylethanolamine dioctadec-11-enoyl → H+ + octadecenoate + L-2-Lysophosphatidylethanolamine | cytosol | 3.1.1.4 | - | -
Phospholipase A2 (phosphatidylglycerol, n-C12:0) (periplasm) | H2O + Phosphatidylglycerol didodecanoyl → H+ + ddca + 1-Acyl-sn-glycero-3-phosphoglycerol dodecanoyl | cytosol | 3.1.1.4 | - | -
Phospholipase A2 (phosphatidylglycerol, n-C14:0) (periplasm) | H2O + Phosphatidylglycerol ditetradecanoyl → H+ + Myristic acid + 1-Acyl-sn-glycero-3-phosphoglycerol tetradecanoyl | cytosol | 3.1.1.4 | - | -
Phospholipase A2 (phosphatidylglycerol, n-C14:1) (periplasm) | H2O + Phosphatidylglycerol ditetradec-7-enoyl → H+ + tetradecenoate + 1-Acyl-sn-glycero-3-phosphoglycerol tetradec-7-enoyl | cytosol | 3.1.1.4 | - | -
Phospholipase A2 (phosphatidylglycerol, n-C16:0) (periplasm) | H2O + Phosphatidylglycerol dihexadecanoyl → H+ + Palmitate + 1-Acyl-sn-glycero-3-phosphoglycerol hexadecanoyl | cytosol | 3.1.1.4 | - | -
Phospholipase A2 (phosphatidylglycerol, n-C16:1) (periplasm) | H2O + Phosphatidylglycerol dihexadec-9-enoyl → H+ + hexadecenoate + 1-Acyl-sn-glycero-3-phosphoglycerol hexadec-9-enoyl | cytosol | 3.1.1.4 | - | -
Phospholipase A2 (phosphatidylglycerol, n-C18:0) (periplasm) | H2O + Phosphatidylglycerol dioctadecanoyl → H+ + ocdca + 1-Acyl-sn-glycero-3-phosphoglycerol octadecanoyl | cytosol | 3.1.1.4 | - | -
Phospholipase A2 (phosphatidylglycerol, n-C18:1) (periplasm) | H2O + Phosphatidylglycerol dioctadec-11-enoyl → H+ + octadecenoate + 1-Acyl-sn-glycero-3-phosphoglycerol octadec-11-enoyl | cytosol | 3.1.1.4 | - | -

Subsystem: PWY-8410